Pathway: Arginine biosynthesis - Streptococcus agalactiae NGBS572
KEGG pathway sagg00220
Organism: Streptococcus agalactiae NGBS572 (Prokaryotes > Bacteria > Bacilli > Streptococcus)
Derived from the reference map by orthology, which does not show that the pathway is active here.
Class: Metabolism > Amino acid metabolism

[Arginine biosynthesis, ornithine => arginine (module M00844, complete in this genome)]
1) Carbamoyl phosphate + L-Ornithine => L-Citrulline. Carbamoyl phosphate + L-Ornithine <=> Orthophosphate + L-Citrulline (R01398, EC 2.1.3.3). Catalysed by ornithine carbamoyltransferase: EN73_10230, EN73_10425.
2) L-Citrulline + L-Aspartate => N-(L-Arginino)succinate. ATP + L-Citrulline + L-Aspartate <=> AMP + Diphosphate + N-(L-Arginino)succinate (R01954, EC 6.3.4.5). Catalysed by argininosuccinate synthase: EN73_00870.
3) N-(L-Arginino)succinate => L-Arginine + Fumarate. N-(L-Arginino)succinate <=> Fumarate + L-Arginine (R01086, EC 4.3.2.1). Catalysed by argininosuccinate lyase: EN73_00875.

[Ornithine-ammonia cycle (module M00978, partly present)]
1) Ammonia => L-Glutamine. ATP + L-Glutamate + Ammonia <=> ADP + Orthophosphate + L-Glutamine (R00253, EC 6.3.1.2). Catalysed by glutamine synthetase: EN73_08640.
2) L-Glutamine => Carbamoyl phosphate. 2 ATP + L-Glutamine + HCO3- + H2O <=> 2 ADP + Orthophosphate + L-Glutamate + Carbamoyl phosphate (R00575, EC 6.3.5.5). Catalysed by carbamoyl-phosphate synthase large subunit: EN73_06710; carbamoyl-phosphate synthase small subunit: EN73_06715.
3) Carbamoyl phosphate => L-Citrulline. Reaction R01398 (EN73_10230, EN73_10425), as in step 1 of module M00844.
4) L-Citrulline => N-(L-Arginino)succinate. Reaction R01954 (EN73_00870), as in step 2 of module M00844.
5) N-(L-Arginino)succinate => L-Arginine. Reaction R01086 (EN73_00875), as in step 3 of module M00844.
6) L-Arginine => CO2 + Ammonia. Reaction R13308. No gene is listed for this step.

[Further reactions]
Ammonia <=> Carbamoyl phosphate. ATP + Ammonia + HCO3- <=> ADP + Carbamoyl phosphate + H2O (R00150, EC 2.7.2.2). Catalysed by carbamate kinase: EN73_10225, EN73_10435.
L-Glutamate <=> Ammonia. L-Glutamate + NADP+ + H2O <=> 2-Oxoglutarate + Ammonia + NADPH + H+ (R00248, EC 1.4.1.4). Catalysed by glutamate dehydrogenase (NADP+): EN73_06565.
L-Arginine <=> L-Citrulline. L-Arginine + H2O <=> L-Citrulline + Ammonia (R00552, EC 3.5.3.6). Catalysed by arginine deiminase: EN73_10415.
L-Glutamine => Ammonia. L-Glutamine + H2O <=> L-Glutamate + Ammonia (R00256, EC 6.3.5.5). Catalysed by carbamoyl-phosphate synthase large subunit: EN73_06710; carbamoyl-phosphate synthase small subunit: EN73_06715.
2-Oxoglutarate => L-Glutamate. L-Alanine + 2-Oxoglutarate <=> Pyruvate + L-Glutamate (R00258, EC 2.6.1.2). Catalysed by alanine-synthesizing transaminase: EN73_08210.

[Modules complete in this genome]
Arginine biosynthesis, ornithine => arginine (M00844)
